2702.478 (emmamglass/bacterialvaginosis_interactions): Aminobenzoate degradation
Organism: Gardnerella vaginalis
3 reactions and 3 genes.
The model file names no subsystems; reactions are grouped by the subsystem or pathway that their identifiers have in BiGG, VMH, KEGG or MetaCyc, so a group may be only a fragment of its pathway.
The model names genes by KEGG entries, such as vei:Veis_0353. These are probably homologs, not this organism's own genes.

1. nitrosobenzene:NADP+ oxidoreductase, EC 1.7.1.-
   Nitrobenzol + NADPH + H+ <-> Nitrosobenzene + H2O + NADP  (cytosol)
   Genes: ag:AAK26512

2. hydroxylaminobenzene:NADP+ oxidoreductase, EC 1.7.1.-
   NADPH + H+ + Nitrosobenzene <-> N-Hydroxyarylamine + NADP  (cytosol)
   Genes: ag:AAK26512

3. Acylamide aminohydrolase, EC 3.5.1.4
   Benzamide + H2O -> Benzoate + NH3  (cytosol)
   Genes: vei:Veis_0353 or lagg:B0E33_10030